# De Novo Triacylglycerol Biosynthesis TG(18:2(9Z,12Z)/18:3(9Z,12Z,15Z)/22:5(7Z,10Z,13Z,16Z,19Z)) (SMP0066682, PW067692)

Organism: Mus musculus
Category: Metabolic

## Reactions
1. NADH + Dihydroxyacetone phosphate + Hydrogen Ion => NAD + Glycerol 3-phosphate; catalyst: Glycerol-3-phosphate dehydrogenase [NAD(+)], cytoplasmic (Gpd1)
2. Linoleoyl-CoA + Glycerol 3-phosphate => Coenzyme A + LPA(18:2(9Z,12Z)/0:0); catalyst: Glycerol-3-phosphate acyltransferase 1, mitochondrial (Gpam)
3. Transport: LPA(18:2(9Z,12Z)/0:0) [Mitochondrial Outer Membrane] => LPA(18:2(9Z,12Z)/0:0) [Endoplasmic Reticulum Membrane]
4. alpha-Linolenoyl-CoA + LPA(18:2(9Z,12Z)/0:0) => Coenzyme A + PA(18:2(9Z,12Z)/18:3(9Z,12Z,15Z)); catalyst: 1-acyl-sn-glycerol-3-phosphate acyltransferase beta (Agpat2)
5. PA(18:2(9Z,12Z)/18:3(9Z,12Z,15Z)) + Water => DG(18:2(9Z,12Z)/18:3(9Z,12Z,15Z)/0:0) + Phosphate; catalyst: Phosphatidate phosphatase LPIN1 (Lpin1)
6. Clupanodonoyl-CoA + DG(18:2(9Z,12Z)/18:3(9Z,12Z,15Z)/0:0) => Coenzyme A + TG(18:2(9Z,12Z)/18:3(9Z,12Z,15Z)/22:5(7Z,10Z,13Z,16Z,19Z)); catalyst: Diacylglycerol O-acyltransferase 1 (Dgat1)

## Linked pathways
Glycolysis via Dihydroxyacetone phosphate

## Proteins
Diacylglycerol O-acyltransferase 1 (Dgat1, Q9Z2A7); Glycerol-3-phosphate acyltransferase 1, mitochondrial (Gpam, Q61586); Phosphatidate phosphatase LPIN1 (Lpin1, Q91ZP3); 1-acyl-sn-glycerol-3-phosphate acyltransferase beta (Agpat2, Q8K3K7); Glycerol-3-phosphate dehydrogenase [NAD(+)], cytoplasmic (Gpd1, P13707)

## Metabolites
Clupanodonoyl-CoA; Coenzyme A; DG(18:2(9Z,12Z)/18:3(9Z,12Z,15Z)/0:0); Dihydroxyacetone phosphate; Glycerol 3-phosphate; Hydrogen Ion; LPA(18:2(9Z,12Z)/0:0); Linoleoyl-CoA; NAD; NADH; PA(18:2(9Z,12Z)/18:3(9Z,12Z,15Z)); Phosphate; TG(18:2(9Z,12Z)/18:3(9Z,12Z,15Z)/22:5(7Z,10Z,13Z,16Z,19Z)); Water; alpha-Linolenoyl-CoA

## Summary
A triglyceride (TG, triacylglycerol, TAG, or triacylglyceride) is an ester derived from glycerol and three fatty acids. Triglycerides are the main constituents of body fat in humans and other animals, as well as vegetable fat. They are also present in the blood to enable the bidirectional transference of adipose fat and blood glucose from the liver, and are a major component of human skin oils (Wikipedia). De novo biosynthesis of triglycerides is also known as the phosphatidic acid pathway, and it is mainly associated with the liver and adipose tissue. All membrane-localized enzymes are coloured dark green in the image. First, dihydroxyacetone phosphate (or glycerone phosphate) from glycolysis is used by the cytosolic enzyme glycerol-3-phosphate dehydrogenase [NAD(+)] to synthesize sn-glycerol 3-phosphate. Second, the mitochondrial outer membrane enzyme glycerol-3-phosphate acyltransferase esterifies an acyl-group to the sn-1 position of sn-glycerol 3-phosphate to form 1-acyl-sn-glycerol 3-phosphate (lysophosphatidic acid or LPA). The next three steps are localized to the endoplasmic reticulum membrane. The enzyme 1-acyl-sn-glycerol-3-phosphate acyltransferase converts LPA into phosphatidic acid (1,2-diacyl-sn-glycerol 3-phosphate) by esterifying an acyl-group to the sn-2 position of the glycerol backbone. Next, magnesium-dependent phosphatidate phosphatase catalyzes the conversion of phosphatidic acid into diacylglycerol. Last, the enzyme diacylglycerol O-acyltransferase synthesizes triacylglycerol from diacylglycerol and a fatty acyl-CoA.